The Consensus Genome-Scale Metabolic Model of Yeast (hongzhonglu/digital_cell_course): tRNA metabolism
Organism: Saccharomyces cerevisiae S288C
22 reactions and 25 genes.

1. alanyl-tRNA synthetase, EC 6.1.1.7
   ATP + L-alanine + tRNA(Ala) => Ala-tRNA(Ala) + AMP + diphosphate  (cytoplasm)
   Genes: ALA1
   Evidence: PMID 7761427

2. arginyl-tRNA synthetase, EC 6.1.1.19
   ATP + L-arginine + tRNA(Arg) => AMP + Arg-tRNA(Arg) + diphosphate  (cytoplasm)
   Genes: YDR341C

3. Asparaginyl-tRNA synthetase, EC 6.1.1.22
   ATP + L-asparagine + tRNA(Asn) => AMP + Asn-tRNA(Asn) + diphosphate  (cytoplasm)
   Genes: DED81
   Evidence: PMID 9605503

4. Aspartyl-tRNA synthetase, EC 6.1.1.12
   ATP + L-aspartate + tRNA(Asp) => AMP + Asp-tRNA(Asp) + diphosphate  (cytoplasm)
   Genes: DPS1
   Evidence: PMID 3902099

5. cysteinyl-tRNA synthetase, EC 6.1.1.16
   ATP + L-cysteine + tRNA(Cys) => AMP + Cys-tRNA(Cys) + diphosphate  (cytoplasm)
   Genes: CRS1
   Evidence: PMID 9523015

6. glutaminyl-tRNA synthetase, EC 6.1.1.18
   ATP + L-glutamine + tRNA(Gln) => AMP + diphosphate + Gln-tRNA(Gln)  (cytoplasm)
   Genes: GLN4
   Evidence: PMID 2991203

7. glutamyl-tRNA synthetase, EC 6.1.1.17
   ATP + L-glutamate + tRNA(Glu) => AMP + diphosphate + Glu-tRNA(Glu)  (cytoplasm)
   Genes: GUS1

8. glutamyl-tRNA synthetase, EC 6.1.1.17
   ATP + L-glutamate + tRNA(Glu) => AMP + diphosphate + Glu-tRNA(Glu)  (mitochondrion)
   Genes: MSE1
   Evidence: PMID 7607232

9. glycyl-tRNA synthetase, EC 6.1.1.14
   ATP + L-glycine + tRNA(Gly) => AMP + diphosphate + Gly-tRNA(Gly)  (cytoplasm)
   Genes: GRS1 or GRS2
   Evidence: PMID 10874035

10. histidyl-tRNA synthetase, EC 6.1.1.21
   ATP + L-histidine + tRNA(His) => AMP + diphosphate + His-tRNA(His)  (cytoplasm)
   Genes: HTS1
   Evidence: PMID 1459448

11. isoleucyl-tRNA synthetase, EC 6.1.1.5
   ATP + L-isoleucine + tRNA(Ile) => AMP + diphosphate + Ile-tRNA(Ile)  (cytoplasm)
   Genes: ILS1
   Evidence: PMID 7619074

12. leucyl-tRNA synthetase, EC 6.1.1.4
   ATP + L-leucine + tRNA(Leu) => AMP + diphosphate + Leu-tRNA(Leu)  (cytoplasm)
   Genes: CDC60
   Evidence: PMID 9742237

13. lysyl-tRNA synthetase, EC 6.1.1.6
   ATP + L-lysine + tRNA(Lys) => AMP + diphosphate + Lys-tRNA(Lys)  (cytoplasm)
   Genes: KRS1
   Evidence: PMID 2903861

14. lysyl-tRNA synthetase, EC 6.1.1.6
   ATP + L-lysine + tRNA(Lys) => AMP + diphosphate + Lys-tRNA(Lys)  (mitochondrion)
   Genes: MSK1
   Evidence: PMID 2016746

15. methionyl-tRNA synthetase, EC 6.1.1.10
   ATP + L-methionine + tRNA(Met) => AMP + diphosphate + Met-tRNA(Met)  (cytoplasm)
   Genes: MES1
   Evidence: PMID 6304034

16. phenylalanyl-tRNA synthetase, EC 6.1.1.20
   ATP + L-phenylalanine + tRNA(Phe) => AMP + diphosphate + Phe-tRNA(Phe)  (cytoplasm)
   Genes: FRS2 and FRS1
   Evidence: PMID 3049607

17. prolyl-tRNA synthetase, EC 6.1.1.15
   ATP + L-proline + tRNA(Pro) => AMP + diphosphate + Pro-tRNA(Pro)  (cytoplasm)
   Genes: YHR020W
   Note: model.S(601,719) curated (PR #222)

18. seryl-tRNA synthetase, EC 6.1.1.11
   ATP + L-serine + tRNA(Ser) => AMP + diphosphate + Ser-tRNA(Ser)  (cytoplasm)
   Genes: SES1 or DIA4
   Evidence: PMID 3031581

19. threonyl-tRNA synthetase, EC 6.1.1.3
   ATP + L-threonine + tRNA(Thr) => AMP + diphosphate + Thr-tRNA(Thr)  (cytoplasm)
   Genes: THS1
   Evidence: PMID 2995918

20. tryptophanyl-tRNA synthetase, EC 6.1.1.2
   ATP + L-tryptophan + tRNA(Trp) => AMP + diphosphate + Trp-tRNA(Trp)  (cytoplasm)
   Genes: WRS1
   Evidence: PMID 9046085

21. tyrosyl-tRNA synthetase, EC 6.1.1.1
   ATP + L-tyrosine + tRNA(Tyr) => AMP + diphosphate + Tyr-tRNA(Tyr)  (cytoplasm)
   Genes: TYS1
   Evidence: PMID 8509419

22. valyl-tRNA synthetase, EC 6.1.1.9
   ATP + L-valine + tRNA(Val) => AMP + diphosphate + Val-tRNA(Val)  (cytoplasm)
   Genes: VAS1
   Evidence: PMID 3294828